# Folate transport and metabolism - Xanthomonas citri pv. citri MN12
KEGG pathway xcm04981
Organism: Xanthomonas citri pv. citri MN12 (Prokaryotes > Bacteria > other Gammaproteobacteria > Xanthomonas)
Genes are placed on KEGG's reference pathway by orthology. The organism may not use every step.
Class: Organismal Systems > Digestive system

## Genes
* J164_03571: 5,10-methenyltetrahydrofolate synthetase [K01934; EC 6.3.3.2]
* J164_00967: dihydrofolate reductase [K00287; EC 1.5.1.3]
* J164_00862: serine hydroxymethyltransferase [K00600; EC 2.1.2.1]
* J164_00965: thymidylate synthase [K00560; EC 2.1.1.45]
* J164_01534: homocysteine S-methyltransferase [K00547; EC 2.1.1.10]
* J164_01708: methionine synthase (B12-dependent) [K00548; EC 2.1.1.13]
* J164_01709: methionine synthase (B12-dependent) [K00548; EC 2.1.1.13]
